A KEGG organism pathway
Organism: Magallana angulata (Portugese oyster) (Eukaryotes > Animals > other Protostomes > Mollusks) (part 1 of 11)
Derived from the reference map by orthology, which does not show that the pathway is active here.

[Reaction sequence 1]
1) Acetyl-[acyl-carrier protein] + Malonyl-[acyl-carrier protein] <=> Acetoacetyl-[acp]. Acetyl-[acyl-carrier protein] + Malonyl-[acyl-carrier protein] <=> Acetoacetyl-[acp] + CO2 + Acyl-carrier protein (R04355, EC 2.3.1.179, 2.3.1.85). Catalysed by fatty acid synthase, animal type: 128166082, 128166243; 3-oxoacyl-[acyl-carrier-protein] synthase II: 128190918.
2) Acetoacetyl-[acp] <=> (3R)-3-Hydroxybutanoyl-[acyl-carrier protein]. (3R)-3-Hydroxybutanoyl-[acyl-carrier protein] + NADP+ <=> Acetoacetyl-[acp] + NADPH + H+ (R04533, EC 2.3.1.85). Catalysed by fatty acid synthase, animal type: 128166082, 128166243.
3) (3R)-3-Hydroxybutanoyl-[acyl-carrier protein] <=> But-2-enoyl-[acyl-carrier protein]. (3R)-3-Hydroxybutanoyl-[acyl-carrier protein] <=> But-2-enoyl-[acyl-carrier protein] + H2O (R04428, EC 2.3.1.85, 4.2.1.-). Catalysed by fatty acid synthase, animal type: 128166082, 128166243; 3-hydroxyacyl-thioester dehydratase, animal type: 128178558.
4) But-2-enoyl-[acyl-carrier protein] <=> Butyryl-[acp]. Butyryl-[acp] + NADP+ <=> But-2-enoyl-[acyl-carrier protein] + NADPH + H+ (R04430, EC 2.3.1.85, 1.3.1.-). Catalysed by fatty acid synthase, animal type: 128166082, 128166243; mitochondrial enoyl-[acyl-carrier protein] reductase / trans-2-enoyl-CoA reductase: 128183880.
5) Butyryl-[acp] + Malonyl-[acyl-carrier protein] <=> 3-Oxohexanoyl-[acp]. Butyryl-[acp] + Malonyl-[acyl-carrier protein] <=> 3-Oxohexanoyl-[acp] + CO2 + Acyl-carrier protein (R04952, EC 2.3.1.179, 2.3.1.85). Catalysed by fatty acid synthase, animal type: 128166082, 128166243; 3-oxoacyl-[acyl-carrier-protein] synthase II: 128190918.
6) 3-Oxohexanoyl-[acp] <=> (3R)-3-Hydroxyhexanoyl-[acyl-carrier protein]. (3R)-3-Hydroxyhexanoyl-[acyl-carrier protein] + NADP+ <=> 3-Oxohexanoyl-[acp] + NADPH + H+ (R04953, EC 2.3.1.85). Catalysed by fatty acid synthase, animal type: 128166082, 128166243.
7) (3R)-3-Hydroxyhexanoyl-[acyl-carrier protein] <=> trans-Hex-2-enoyl-[acp]. (3R)-3-Hydroxyhexanoyl-[acyl-carrier protein] <=> trans-Hex-2-enoyl-[acp] + H2O (R04954, EC 2.3.1.85, 4.2.1.-). Catalysed by fatty acid synthase, animal type: 128166082, 128166243; 3-hydroxyacyl-thioester dehydratase, animal type: 128178558.
8) trans-Hex-2-enoyl-[acp] <=> Hexanoyl-[acp]. Hexanoyl-[acp] + NADP+ <=> trans-Hex-2-enoyl-[acp] + NADPH + H+ (R04956, EC 2.3.1.85, 1.3.1.-). Catalysed by fatty acid synthase, animal type: 128166082, 128166243; mitochondrial enoyl-[acyl-carrier protein] reductase / trans-2-enoyl-CoA reductase: 128183880.
9) Hexanoyl-[acp] + Malonyl-[acyl-carrier protein] <=> 3-Oxooctanoyl-[acp]. Hexanoyl-[acp] + Malonyl-[acyl-carrier protein] <=> 3-Oxooctanoyl-[acp] + CO2 + Acyl-carrier protein (R04957, EC 2.3.1.179, 2.3.1.85). Catalysed by fatty acid synthase, animal type: 128166082, 128166243; 3-oxoacyl-[acyl-carrier-protein] synthase II: 128190918.
10) 3-Oxooctanoyl-[acp] <=> (3R)-3-Hydroxyoctanoyl-[acyl-carrier protein]. (3R)-3-Hydroxyoctanoyl-[acyl-carrier protein] + NADP+ <=> 3-Oxooctanoyl-[acp] + NADPH + H+ (R04536, EC 2.3.1.85). Catalysed by fatty acid synthase, animal type: 128166082, 128166243.
11) (3R)-3-Hydroxyoctanoyl-[acyl-carrier protein] <=> trans-Oct-2-enoyl-[acp]. (3R)-3-Hydroxyoctanoyl-[acyl-carrier protein] <=> trans-Oct-2-enoyl-[acp] + H2O (R04537, EC 2.3.1.85, 4.2.1.-). Catalysed by fatty acid synthase, animal type: 128166082, 128166243; 3-hydroxyacyl-thioester dehydratase, animal type: 128178558.
12) trans-Oct-2-enoyl-[acp] <=> Octanoyl-[acp]. Octanoyl-[acp] + NADP+ <=> trans-Oct-2-enoyl-[acp] + NADPH + H+ (R04959, EC 2.3.1.85, 1.3.1.-). Catalysed by fatty acid synthase, animal type: 128166082, 128166243; mitochondrial enoyl-[acyl-carrier protein] reductase / trans-2-enoyl-CoA reductase: 128183880.
13) Octanoyl-[acp] + Malonyl-[acyl-carrier protein] <=> 3-Oxodecanoyl-[acp]. Octanoyl-[acp] + Malonyl-[acyl-carrier protein] <=> 3-Oxodecanoyl-[acp] + CO2 + Acyl-carrier protein (R04960, EC 2.3.1.179, 2.3.1.85). Catalysed by fatty acid synthase, animal type: 128166082, 128166243; 3-oxoacyl-[acyl-carrier-protein] synthase II: 128190918.
14) 3-Oxodecanoyl-[acp] <=> (3R)-3-Hydroxydecanoyl-[acyl-carrier protein]. (3R)-3-Hydroxydecanoyl-[acyl-carrier protein] + NADP+ <=> 3-Oxodecanoyl-[acp] + NADPH (R04534, EC 2.3.1.85). Catalysed by fatty acid synthase, animal type: 128166082, 128166243.
15) (3R)-3-Hydroxydecanoyl-[acyl-carrier protein] <=> trans-Dec-2-enoyl-[acp]. (3R)-3-Hydroxydecanoyl-[acyl-carrier protein] <=> trans-Dec-2-enoyl-[acp] + H2O (R04535, EC 2.3.1.85, 4.2.1.-). Catalysed by fatty acid synthase, animal type: 128166082, 128166243; 3-hydroxyacyl-thioester dehydratase, animal type: 128178558.
16) trans-Dec-2-enoyl-[acp] <=> Decanoyl-[acp]. Decanoyl-[acp] + NADP+ <=> trans-Dec-2-enoyl-[acp] + NADPH + H+ (R04962, EC 2.3.1.85, 1.3.1.-). Catalysed by fatty acid synthase, animal type: 128166082, 128166243; mitochondrial enoyl-[acyl-carrier protein] reductase / trans-2-enoyl-CoA reductase: 128183880.
17) Decanoyl-[acp] + Malonyl-[acyl-carrier protein] <=> 3-Oxododecanoyl-[acp]. Decanoyl-[acp] + Malonyl-[acyl-carrier protein] <=> 3-Oxododecanoyl-[acp] + CO2 + Acyl-carrier protein (R04963, EC 2.3.1.179, 2.3.1.85). Catalysed by fatty acid synthase, animal type: 128166082, 128166243; 3-oxoacyl-[acyl-carrier-protein] synthase II: 128190918.
18) 3-Oxododecanoyl-[acp] <=> (3R)-3-Hydroxydodecanoyl-[acyl-carrier protein]. (3R)-3-Hydroxydodecanoyl-[acyl-carrier protein] + NADP+ <=> 3-Oxododecanoyl-[acp] + NADPH + H+ (R04964, EC 2.3.1.85). Catalysed by fatty acid synthase, animal type: 128166082, 128166243.
19) (3R)-3-Hydroxydodecanoyl-[acyl-carrier protein] <=> trans-Dodec-2-enoyl-[acp]. (3R)-3-Hydroxydodecanoyl-[acyl-carrier protein] <=> trans-Dodec-2-enoyl-[acp] + H2O (R04965, EC 2.3.1.85, 4.2.1.-). Catalysed by fatty acid synthase, animal type: 128166082, 128166243; 3-hydroxyacyl-thioester dehydratase, animal type: 128178558.
20) trans-Dodec-2-enoyl-[acp] <=> Dodecanoyl-[acyl-carrier protein]. Dodecanoyl-[acyl-carrier protein] + NADP+ <=> trans-Dodec-2-enoyl-[acp] + NADPH + H+ (R04725, EC 2.3.1.85, 1.3.1.-). Catalysed by fatty acid synthase, animal type: 128166082, 128166243; mitochondrial enoyl-[acyl-carrier protein] reductase / trans-2-enoyl-CoA reductase: 128183880.
21) Dodecanoyl-[acyl-carrier protein] + Malonyl-[acyl-carrier protein] <=> 3-Oxotetradecanoyl-[acp]. Dodecanoyl-[acyl-carrier protein] + Malonyl-[acyl-carrier protein] <=> 3-Oxotetradecanoyl-[acp] + CO2 + Acyl-carrier protein (R04726, EC 2.3.1.179, 2.3.1.85). Catalysed by fatty acid synthase, animal type: 128166082, 128166243; 3-oxoacyl-[acyl-carrier-protein] synthase II: 128190918.
22) 3-Oxotetradecanoyl-[acp] <=> (3R)-3-Hydroxytetradecanoyl-[acyl-carrier protein]. (3R)-3-Hydroxytetradecanoyl-[acyl-carrier protein] + NADP+ <=> 3-Oxotetradecanoyl-[acp] + NADPH + H+ (R04566, EC 2.3.1.85). Catalysed by fatty acid synthase, animal type: 128166082, 128166243.
23) (3R)-3-Hydroxytetradecanoyl-[acyl-carrier protein] <=> trans-Tetradec-2-enoyl-[acp]. (3R)-3-Hydroxytetradecanoyl-[acyl-carrier protein] <=> trans-Tetradec-2-enoyl-[acp] + H2O (R04568, EC 2.3.1.85, 4.2.1.-). Catalysed by fatty acid synthase, animal type: 128166082, 128166243; 3-hydroxyacyl-thioester dehydratase, animal type: 128178558.
24) trans-Tetradec-2-enoyl-[acp] <=> Tetradecanoyl-[acp]. Tetradecanoyl-[acp] + NADP+ <=> trans-Tetradec-2-enoyl-[acp] + NADPH + H+ (R04967, EC 2.3.1.85, 1.3.1.-). Catalysed by fatty acid synthase, animal type: 128166082, 128166243; mitochondrial enoyl-[acyl-carrier protein] reductase / trans-2-enoyl-CoA reductase: 128183880.
25) Tetradecanoyl-[acp] + Malonyl-[acyl-carrier protein] <=> 3-Oxohexadecanoyl-[acp]. Tetradecanoyl-[acp] + Malonyl-[acyl-carrier protein] <=> 3-Oxohexadecanoyl-[acp] + CO2 + Acyl-carrier protein (R04968, EC 2.3.1.179, 2.3.1.85). Catalysed by fatty acid synthase, animal type: 128166082, 128166243; 3-oxoacyl-[acyl-carrier-protein] synthase II: 128190918.
26) 3-Oxohexadecanoyl-[acp] <=> (3R)-3-Hydroxypalmitoyl-[acyl-carrier protein]. (3R)-3-Hydroxypalmitoyl-[acyl-carrier protein] + NADP+ <=> 3-Oxohexadecanoyl-[acp] + NADPH + H+ (R04543, EC 2.3.1.85). Catalysed by fatty acid synthase, animal type: 128166082, 128166243.
27) (3R)-3-Hydroxypalmitoyl-[acyl-carrier protein] <=> trans-Hexadec-2-enoyl-[acp]. (3R)-3-Hydroxypalmitoyl-[acyl-carrier protein] <=> trans-Hexadec-2-enoyl-[acp] + H2O (R04544, EC 2.3.1.85, 4.2.1.-). Catalysed by fatty acid synthase, animal type: 128166082, 128166243; 3-hydroxyacyl-thioester dehydratase, animal type: 128178558.
28) trans-Hexadec-2-enoyl-[acp] <=> Hexadecanoyl-[acp]. Hexadecanoyl-[acp] + NADP+ <=> trans-Hexadec-2-enoyl-[acp] + NADPH + H+ (R04970, EC 2.3.1.85, 1.3.1.-). Catalysed by fatty acid synthase, animal type: 128166082, 128166243; mitochondrial enoyl-[acyl-carrier protein] reductase / trans-2-enoyl-CoA reductase: 128183880.

[Reaction sequence 2]
1) Palmitoyl-CoA <=> trans-Hexadec-2-enoyl-CoA. Palmitoyl-CoA + FAD <=> trans-Hexadec-2-enoyl-CoA + FADH2 (R01279, EC 1.3.3.6, 1.3.8.7, 1.3.8.8, 1.3.8.9). Catalysed by acyl-CoA oxidase: 128157835, 128158920, 128159667, 128161258, 128186820; acyl-CoA dehydrogenase: 128192720; long-chain-acyl-CoA dehydrogenase: 128165128; very long chain acyl-CoA dehydrogenase: 128181060.
2) trans-Hexadec-2-enoyl-CoA <=> (S)-3-Hydroxyhexadecanoyl-CoA. (S)-3-Hydroxyhexadecanoyl-CoA <=> trans-Hexadec-2-enoyl-CoA + H2O (R04738, EC 4.2.1.17). Catalysed by enoyl-CoA hydratase: 128166472; enoyl-CoA hydratase / 3-hydroxyacyl-CoA dehydrogenase / 3,2-trans-enoyl-CoA isomerase: 128163935; enoyl-CoA hydratase / long-chain 3-hydroxyacyl-CoA dehydrogenase: 128165173.
3) (S)-3-Hydroxyhexadecanoyl-CoA <=> 3-Oxopalmitoyl-CoA. (S)-3-Hydroxyhexadecanoyl-CoA + NAD+ <=> 3-Oxopalmitoyl-CoA + NADH + H+ (R04737, EC 1.1.1.211, 1.1.1.35). Catalysed by 3-hydroxyacyl-CoA dehydrogenase: 128167580; enoyl-CoA hydratase / 3-hydroxyacyl-CoA dehydrogenase / 3,2-trans-enoyl-CoA isomerase: 128163935; enoyl-CoA hydratase / long-chain 3-hydroxyacyl-CoA dehydrogenase: 128165173.
4) 3-Oxopalmitoyl-CoA <=> Tetradecanoyl-CoA + Acetyl-CoA. Tetradecanoyl-CoA + Acetyl-CoA <=> CoA + 3-Oxopalmitoyl-CoA (R03991, EC 2.3.1.16). Catalysed by acetyl-CoA acyltransferase 2: 128184773; acetyl-CoA acyltransferase: 128165174; acetyl-CoA acyltransferase 1: 128163986.
5) Tetradecanoyl-CoA <=> trans-Tetradec-2-enoyl-CoA. Tetradecanoyl-CoA + FAD <=> trans-Tetradec-2-enoyl-CoA + FADH2 (R03990, EC 1.3.3.6, 1.3.8.7, 1.3.8.8, 1.3.8.9). Catalysed by acyl-CoA oxidase: 128157835, 128158920, 128159667, 128161258, 128186820; acyl-CoA dehydrogenase: 128192720; long-chain-acyl-CoA dehydrogenase: 128165128; very long chain acyl-CoA dehydrogenase: 128181060.
6) trans-Tetradec-2-enoyl-CoA <=> (S)-3-Hydroxytetradecanoyl-CoA. (S)-3-Hydroxytetradecanoyl-CoA <=> trans-Tetradec-2-enoyl-CoA + H2O (R04740, EC 4.2.1.17). Catalysed by enoyl-CoA hydratase: 128166472; enoyl-CoA hydratase / 3-hydroxyacyl-CoA dehydrogenase / 3,2-trans-enoyl-CoA isomerase: 128163935; enoyl-CoA hydratase / long-chain 3-hydroxyacyl-CoA dehydrogenase: 128165173.
7) (S)-3-Hydroxytetradecanoyl-CoA <=> 3-Oxotetradecanoyl-CoA. (S)-3-Hydroxytetradecanoyl-CoA + NAD+ <=> 3-Oxotetradecanoyl-CoA + NADH (R04739, EC 1.1.1.211, 1.1.1.35). Catalysed by 3-hydroxyacyl-CoA dehydrogenase: 128167580; enoyl-CoA hydratase / 3-hydroxyacyl-CoA dehydrogenase / 3,2-trans-enoyl-CoA isomerase: 128163935; enoyl-CoA hydratase / long-chain 3-hydroxyacyl-CoA dehydrogenase: 128165173.
8) 3-Oxotetradecanoyl-CoA <=> Lauroyl-CoA + Acetyl-CoA. Lauroyl-CoA + Acetyl-CoA <=> CoA + 3-Oxotetradecanoyl-CoA (R03858, EC 2.3.1.16). Catalysed by acetyl-CoA acyltransferase 2: 128184773; acetyl-CoA acyltransferase: 128165174; acetyl-CoA acyltransferase 1: 128163986.
9) Lauroyl-CoA <=> 2-trans-Dodecenoyl-CoA. Lauroyl-CoA + FAD <=> 2-trans-Dodecenoyl-CoA + FADH2 (R03857, EC 1.3.3.6, 1.3.8.7, 1.3.8.8). Catalysed by acyl-CoA oxidase: 128157835, 128158920, 128159667, 128161258, 128186820; acyl-CoA dehydrogenase: 128192720; long-chain-acyl-CoA dehydrogenase: 128165128.
10) 2-trans-Dodecenoyl-CoA <=> (S)-3-Hydroxydodecanoyl-CoA. (S)-3-Hydroxydodecanoyl-CoA <=> 2-trans-Dodecenoyl-CoA + H2O (R04170, EC 4.2.1.17). Catalysed by enoyl-CoA hydratase: 128166472; enoyl-CoA hydratase / 3-hydroxyacyl-CoA dehydrogenase / 3,2-trans-enoyl-CoA isomerase: 128163935; enoyl-CoA hydratase / long-chain 3-hydroxyacyl-CoA dehydrogenase: 128165173.
11) (S)-3-Hydroxydodecanoyl-CoA <=> 3-Oxododecanoyl-CoA. (S)-3-Hydroxydodecanoyl-CoA + NAD+ <=> 3-Oxododecanoyl-CoA + NADH + H+ (R04741, EC 1.1.1.211, 1.1.1.35). Catalysed by 3-hydroxyacyl-CoA dehydrogenase: 128167580; enoyl-CoA hydratase / 3-hydroxyacyl-CoA dehydrogenase / 3,2-trans-enoyl-CoA isomerase: 128163935; enoyl-CoA hydratase / long-chain 3-hydroxyacyl-CoA dehydrogenase: 128165173.
12) 3-Oxododecanoyl-CoA <=> Decanoyl-CoA + Acetyl-CoA. Decanoyl-CoA + Acetyl-CoA <=> CoA + 3-Oxododecanoyl-CoA (R04742, EC 2.3.1.16). Catalysed by acetyl-CoA acyltransferase 2: 128184773; acetyl-CoA acyltransferase: 128165174; acetyl-CoA acyltransferase 1: 128163986.
13) Decanoyl-CoA <=> trans-Dec-2-enoyl-CoA. Decanoyl-CoA + FAD <=> trans-Dec-2-enoyl-CoA + FADH2 (R04754, EC 1.3.3.6, 1.3.8.7, 1.3.8.8). Catalysed by acyl-CoA oxidase: 128157835, 128158920, 128159667, 128161258, 128186820; acyl-CoA dehydrogenase: 128192720; long-chain-acyl-CoA dehydrogenase: 128165128.
14) trans-Dec-2-enoyl-CoA <=> (S)-Hydroxydecanoyl-CoA. (S)-Hydroxydecanoyl-CoA <=> trans-Dec-2-enoyl-CoA + H2O (R04744, EC 4.2.1.17). Catalysed by enoyl-CoA hydratase: 128166472; enoyl-CoA hydratase / 3-hydroxyacyl-CoA dehydrogenase / 3,2-trans-enoyl-CoA isomerase: 128163935; enoyl-CoA hydratase / long-chain 3-hydroxyacyl-CoA dehydrogenase: 128165173.
15) (S)-Hydroxydecanoyl-CoA <=> 3-Oxodecanoyl-CoA. (S)-Hydroxydecanoyl-CoA + NAD+ <=> 3-Oxodecanoyl-CoA + NADH + H+ (R04743, EC 1.1.1.211, 1.1.1.35). Catalysed by 3-hydroxyacyl-CoA dehydrogenase: 128167580; enoyl-CoA hydratase / 3-hydroxyacyl-CoA dehydrogenase / 3,2-trans-enoyl-CoA isomerase: 128163935; enoyl-CoA hydratase / long-chain 3-hydroxyacyl-CoA dehydrogenase: 128165173.
16) 3-Oxodecanoyl-CoA <=> Octanoyl-CoA + Acetyl-CoA. Octanoyl-CoA + Acetyl-CoA <=> CoA + 3-Oxodecanoyl-CoA (R03778, EC 2.3.1.16). Catalysed by acetyl-CoA acyltransferase 2: 128184773; acetyl-CoA acyltransferase: 128165174; acetyl-CoA acyltransferase 1: 128163986.
17) Octanoyl-CoA <=> trans-Oct-2-enoyl-CoA. Octanoyl-CoA + FAD <=> trans-Oct-2-enoyl-CoA + FADH2 (R03777, EC 1.3.3.6, 1.3.8.7, 1.3.8.8). Catalysed by acyl-CoA oxidase: 128157835, 128158920, 128159667, 128161258, 128186820; acyl-CoA dehydrogenase: 128192720; long-chain-acyl-CoA dehydrogenase: 128165128.
18) trans-Oct-2-enoyl-CoA <=> (S)-3-Hydroxyoctanoyl-CoA. (S)-3-Hydroxyoctanoyl-CoA <=> trans-Oct-2-enoyl-CoA + H2O (R04746, EC 4.2.1.17). Catalysed by enoyl-CoA hydratase: 128166472; enoyl-CoA hydratase / 3-hydroxyacyl-CoA dehydrogenase / 3,2-trans-enoyl-CoA isomerase: 128163935; enoyl-CoA hydratase / long-chain 3-hydroxyacyl-CoA dehydrogenase: 128165173.
19) (S)-3-Hydroxyoctanoyl-CoA <=> 3-Oxooctanoyl-CoA. (S)-3-Hydroxyoctanoyl-CoA + NAD+ <=> 3-Oxooctanoyl-CoA + NADH + H+ (R04745, EC 1.1.1.211, 1.1.1.35). Catalysed by 3-hydroxyacyl-CoA dehydrogenase: 128167580; enoyl-CoA hydratase / 3-hydroxyacyl-CoA dehydrogenase / 3,2-trans-enoyl-CoA isomerase: 128163935; enoyl-CoA hydratase / long-chain 3-hydroxyacyl-CoA dehydrogenase: 128165173.
20) 3-Oxooctanoyl-CoA <=> Hexanoyl-CoA + Acetyl-CoA. Hexanoyl-CoA + Acetyl-CoA <=> CoA + 3-Oxooctanoyl-CoA (R04747, EC 2.3.1.16). Catalysed by acetyl-CoA acyltransferase 2: 128184773; acetyl-CoA acyltransferase: 128165174; acetyl-CoA acyltransferase 1: 128163986.
21) Hexanoyl-CoA <=> trans-Hex-2-enoyl-CoA. Hexanoyl-CoA + FAD <=> trans-Hex-2-enoyl-CoA + FADH2 (R04751, EC 1.3.3.6, 1.3.8.1, 1.3.8.5, 1.3.8.7, 1.3.8.8). Catalysed by acyl-CoA oxidase: 128157835, 128158920, 128159667, 128161258, 128186820; butyryl-CoA dehydrogenase: 128189505; acyl-CoA dehydrogenase: 128192720; long-chain-acyl-CoA dehydrogenase: 128165128; short-chain 2-methylacyl-CoA dehydrogenase: 128181753.
22) trans-Hex-2-enoyl-CoA <=> (S)-Hydroxyhexanoyl-CoA. (S)-Hydroxyhexanoyl-CoA <=> trans-Hex-2-enoyl-CoA + H2O (R04749, EC 4.2.1.17). Catalysed by enoyl-CoA hydratase: 128166472; enoyl-CoA hydratase / 3-hydroxyacyl-CoA dehydrogenase / 3,2-trans-enoyl-CoA isomerase: 128163935; enoyl-CoA hydratase / long-chain 3-hydroxyacyl-CoA dehydrogenase: 128165173.
23) (S)-Hydroxyhexanoyl-CoA <=> 3-Oxohexanoyl-CoA. (S)-Hydroxyhexanoyl-CoA + NAD+ <=> 3-Oxohexanoyl-CoA + NADH + H+ (R04748, EC 1.1.1.211, 1.1.1.35). Catalysed by 3-hydroxyacyl-CoA dehydrogenase: 128167580; enoyl-CoA hydratase / 3-hydroxyacyl-CoA dehydrogenase / 3,2-trans-enoyl-CoA isomerase: 128163935; enoyl-CoA hydratase / long-chain 3-hydroxyacyl-CoA dehydrogenase: 128165173.
24) 3-Oxohexanoyl-CoA <=> Butanoyl-CoA + Acetyl-CoA. Acetyl-CoA + Butanoyl-CoA <=> CoA + 3-Oxohexanoyl-CoA (R01177, EC 2.3.1.16, 2.3.1.9). Catalysed by acetyl-CoA C-acetyltransferase: 128182762, 128185297, 128186105; acetyl-CoA acyltransferase 2: 128184773; acetyl-CoA acyltransferase: 128165174; acetyl-CoA acyltransferase 1: 128163986.
25) Butanoyl-CoA <=> Crotonoyl-CoA. Butanoyl-CoA + FAD <=> FADH2 + Crotonoyl-CoA (R01175, EC 1.3.3.6, 1.3.8.1, 1.3.8.7). Catalysed by acyl-CoA oxidase: 128157835, 128158920, 128159667, 128161258, 128186820; butyryl-CoA dehydrogenase: 128189505; acyl-CoA dehydrogenase: 128192720; short-chain 2-methylacyl-CoA dehydrogenase: 128181753.
26) Crotonoyl-CoA <=> (S)-3-Hydroxybutanoyl-CoA. (S)-3-Hydroxybutanoyl-CoA <=> Crotonoyl-CoA + H2O (R03026, EC 4.2.1.17). Catalysed by enoyl-CoA hydratase: 128166472; enoyl-CoA hydratase / 3-hydroxyacyl-CoA dehydrogenase / 3,2-trans-enoyl-CoA isomerase: 128163935; enoyl-CoA hydratase / long-chain 3-hydroxyacyl-CoA dehydrogenase: 128165173.
27) (S)-3-Hydroxybutanoyl-CoA <=> Acetoacetyl-CoA. (S)-3-Hydroxybutanoyl-CoA + NAD+ <=> Acetoacetyl-CoA + NADH + H+ (R01975, EC 1.1.1.35). Catalysed by 3-hydroxyacyl-CoA dehydrogenase: 128167580; enoyl-CoA hydratase / 3-hydroxyacyl-CoA dehydrogenase / 3,2-trans-enoyl-CoA isomerase: 128163935.
28) Acetoacetyl-CoA <=> Acetyl-CoA. 2 Acetyl-CoA <=> CoA + Acetoacetyl-CoA (R00238, EC 2.3.1.16, 2.3.1.9). Catalysed by acetyl-CoA C-acetyltransferase: 128182762, 128185297, 128186105; acetyl-CoA acyltransferase 2: 128184773; acetyl-CoA acyltransferase: 128165174; acetyl-CoA acyltransferase 1: 128163986.

[Reaction sequence 3]
1) Acyl-CoA + Acetyl-CoA => 3-Oxoacyl-CoA. Acyl-CoA + Acetyl-CoA <=> CoA + 3-Oxoacyl-CoA (R00391, EC 2.3.1.16). Catalysed by acetyl-CoA acyltransferase 2: 128184773; acetyl-CoA acyltransferase: 128165174.
2) 3-Oxoacyl-CoA => (3S)-3-Hydroxyacyl-CoA. (3S)-3-Hydroxyacyl-CoA + NAD+ <=> 3-Oxoacyl-CoA + NADH + H+ (R01778, EC 1.1.1.211, 1.1.1.35). Catalysed by 3-hydroxyacyl-CoA dehydrogenase: 128167580; enoyl-CoA hydratase / long-chain 3-hydroxyacyl-CoA dehydrogenase: 128165173.
3) (3S)-3-Hydroxyacyl-CoA => trans-2,3-Dehydroacyl-CoA. (3S)-3-Hydroxyacyl-CoA <=> trans-2,3-Dehydroacyl-CoA + H2O (R02685, EC 4.2.1.17). Catalysed by enoyl-CoA hydratase: 128166472; enoyl-CoA hydratase / long-chain 3-hydroxyacyl-CoA dehydrogenase: 128165173.
4) trans-2,3-Dehydroacyl-CoA => Acyl-CoA. Acyl-CoA + NADP+ <=> trans-2,3-Dehydroacyl-CoA + NADPH + H+ (R07162, EC 1.3.1.38). Catalysed by mitochondrial enoyl-[acyl-carrier protein] reductase / trans-2-enoyl-CoA reductase: 128183880.
5) From the substrate of step 1: Butanoyl-CoA + Acetyl-CoA <=> 3-Oxohexanoyl-CoA. Reaction R01177 (128182762, 128185297, 128186105, 128184773, 128165174, 128163986), as in step 24 of reaction sequence 2.
6) 3-Oxohexanoyl-CoA <=> (S)-Hydroxyhexanoyl-CoA. Reaction R04748 (128167580, 128163935, 128165173), as in step 23 of reaction sequence 2.
7) (S)-Hydroxyhexanoyl-CoA <=> trans-Hex-2-enoyl-CoA. Reaction R04749 (128166472, 128163935, 128165173), as in step 22 of reaction sequence 2.
8) trans-Hex-2-enoyl-CoA <=> Hexanoyl-CoA. trans-Hex-2-enoyl-CoA + NADPH + H+ <=> Hexanoyl-CoA + NADP+ (R06985, EC 1.3.1.38). Catalysed by mitochondrial enoyl-[acyl-carrier protein] reductase / trans-2-enoyl-CoA reductase: 128183880.
9) Hexanoyl-CoA + Acetyl-CoA <=> 3-Oxooctanoyl-CoA. Reaction R04747 (128184773, 128165174, 128163986), as in step 20 of reaction sequence 2.
10) 3-Oxooctanoyl-CoA <=> (S)-3-Hydroxyoctanoyl-CoA. Reaction R04745 (128167580, 128163935, 128165173), as in step 19 of reaction sequence 2.
11) (S)-3-Hydroxyoctanoyl-CoA <=> trans-Oct-2-enoyl-CoA. Reaction R04746 (128166472, 128163935, 128165173), as in step 18 of reaction sequence 2.
12) trans-Oct-2-enoyl-CoA <=> Octanoyl-CoA. Octanoyl-CoA + NADP+ <=> trans-Oct-2-enoyl-CoA + NADPH + H+ (R03776, EC 1.3.1.38). Catalysed by mitochondrial enoyl-[acyl-carrier protein] reductase / trans-2-enoyl-CoA reductase: 128183880.
13) Octanoyl-CoA + Acetyl-CoA <=> 3-Oxodecanoyl-CoA. Reaction R03778 (128184773, 128165174, 128163986), as in step 16 of reaction sequence 2.
14) 3-Oxodecanoyl-CoA <=> (S)-Hydroxydecanoyl-CoA. Reaction R04743 (128167580, 128163935, 128165173), as in step 15 of reaction sequence 2.
15) (S)-Hydroxydecanoyl-CoA <=> trans-Dec-2-enoyl-CoA. Reaction R04744 (128166472, 128163935, 128165173), as in step 14 of reaction sequence 2.
16) trans-Dec-2-enoyl-CoA <=> Decanoyl-CoA. Decanoyl-CoA + NADP+ <=> trans-Dec-2-enoyl-CoA + NADPH + H+ (R04753, EC 1.3.1.38). Catalysed by mitochondrial enoyl-[acyl-carrier protein] reductase / trans-2-enoyl-CoA reductase: 128183880.
17) Decanoyl-CoA + Acetyl-CoA <=> 3-Oxododecanoyl-CoA. Reaction R04742 (128184773, 128165174, 128163986), as in step 12 of reaction sequence 2.
18) 3-Oxododecanoyl-CoA <=> (S)-3-Hydroxydodecanoyl-CoA. Reaction R04741 (128167580, 128163935, 128165173), as in step 11 of reaction sequence 2.
19) (S)-3-Hydroxydodecanoyl-CoA <=> 2-trans-Dodecenoyl-CoA. Reaction R04170 (128166472, 128163935, 128165173), as in step 10 of reaction sequence 2.
20) 2-trans-Dodecenoyl-CoA <=> Lauroyl-CoA. Lauroyl-CoA + NADP+ <=> 2-trans-Dodecenoyl-CoA + NADPH + H+ (R03856, EC 1.3.1.38). Catalysed by mitochondrial enoyl-[acyl-carrier protein] reductase / trans-2-enoyl-CoA reductase: 128183880.
21) Lauroyl-CoA + Acetyl-CoA <=> 3-Oxotetradecanoyl-CoA. Reaction R03858 (128184773, 128165174, 128163986), as in step 8 of reaction sequence 2.
22) 3-Oxotetradecanoyl-CoA <=> (S)-3-Hydroxytetradecanoyl-CoA. Reaction R04739 (128167580, 128163935, 128165173), as in step 7 of reaction sequence 2.
23) (S)-3-Hydroxytetradecanoyl-CoA <=> trans-Tetradec-2-enoyl-CoA. Reaction R04740 (128166472, 128163935, 128165173), as in step 6 of reaction sequence 2.
24) trans-Tetradec-2-enoyl-CoA <=> Tetradecanoyl-CoA. Tetradecanoyl-CoA + NADP+ <=> trans-Tetradec-2-enoyl-CoA + NADPH + H+ (R03989, EC 1.3.1.38). Catalysed by mitochondrial enoyl-[acyl-carrier protein] reductase / trans-2-enoyl-CoA reductase: 128183880.
25) Tetradecanoyl-CoA + Acetyl-CoA <=> 3-Oxopalmitoyl-CoA. Reaction R03991 (128184773, 128165174, 128163986), as in step 4 of reaction sequence 2.
26) 3-Oxopalmitoyl-CoA <=> (S)-3-Hydroxyhexadecanoyl-CoA. Reaction R04737 (128167580, 128163935, 128165173), as in step 3 of reaction sequence 2.
27) (S)-3-Hydroxyhexadecanoyl-CoA <=> trans-Hexadec-2-enoyl-CoA. Reaction R04738 (128166472, 128163935, 128165173), as in step 2 of reaction sequence 2.
28) trans-Hexadec-2-enoyl-CoA <=> Palmitoyl-CoA. Palmitoyl-CoA + NADP+ <=> trans-Hexadec-2-enoyl-CoA + NADPH + H+ (R01278, EC 1.3.1.38). Catalysed by mitochondrial enoyl-[acyl-carrier protein] reductase / trans-2-enoyl-CoA reductase: 128183880.

[Reaction sequence 4]
1) Acetyl-CoA + Oxaloacetate <=> Citrate. Citrate + CoA <=> Acetyl-CoA + H2O + Oxaloacetate (R00351, EC 2.3.3.1). Catalysed by citrate synthase: 128163618.
2) Citrate <=> Isocitrate. Citrate <=> cis-Aconitate + H2O (R01325, EC 4.2.1.3). Catalysed by aconitate hydratase: 128164693, 128172970. Then: Isocitrate <=> cis-Aconitate + H2O (R01900, EC 4.2.1.3). Catalysed by aconitate hydratase: 128164693, 128172970. Alternatively: Citrate <=> Isocitrate (R01324, EC 4.2.1.3). Catalysed by aconitate hydratase: 128164693, 128172970.
3) Isocitrate <=> 2-Oxoglutarate. Isocitrate + NADP+ <=> Oxalosuccinate + NADPH + H+ (R01899, EC 1.1.1.42). Catalysed by isocitrate dehydrogenase: 128156919, 128165371. Then: Oxalosuccinate <=> 2-Oxoglutarate + CO2 (R00268, EC 1.1.1.42). Catalysed by isocitrate dehydrogenase: 128156919, 128165371. Alternatively: Isocitrate + NADP+ <=> 2-Oxoglutarate + CO2 + NADPH + H+ (R00267, EC 1.1.1.42). Catalysed by isocitrate dehydrogenase: 128156919, 128165371. Alternatively: Isocitrate + NAD+ <=> 2-Oxoglutarate + CO2 + NADH + H+ (R00709, EC 1.1.1.41). Catalysed by isocitrate dehydrogenase (NAD+): 128158688, 128178466, 128191149.
4) 2-Oxoglutarate + Enzyme N6-(lipoyl)lysine => [Dihydrolipoyllysine-residue succinyltransferase] S-succinyldihydrolipoyllysine. 2-Oxoglutarate + Thiamin diphosphate <=> 3-Carboxy-1-hydroxypropyl-ThPP + CO2 (R00621, EC 1.2.4.2). Catalysed by 2-oxoglutarate dehydrogenase E1 component: 128167770. Then: 3-Carboxy-1-hydroxypropyl-ThPP + Enzyme N6-(lipoyl)lysine <=> [Dihydrolipoyllysine-residue succinyltransferase] S-succinyldihydrolipoyllysine + Thiamin diphosphate (R03316, EC 1.2.4.2). Catalysed by 2-oxoglutarate dehydrogenase E1 component: 128167770. Alternatively: 2-Oxoglutarate + Enzyme N6-(lipoyl)lysine <=> [Dihydrolipoyllysine-residue succinyltransferase] S-succinyldihydrolipoyllysine + CO2 (R01700, EC 1.2.4.2). Catalysed by 2-oxoglutarate dehydrogenase E1 component: 128167770.
5) [Dihydrolipoyllysine-residue succinyltransferase] S-succinyldihydrolipoyllysine => Succinyl-CoA + Enzyme N6-(dihydrolipoyl)lysine. Succinyl-CoA + Enzyme N6-(dihydrolipoyl)lysine <=> CoA + [Dihydrolipoyllysine-residue succinyltransferase] S-succinyldihydrolipoyllysine (R02570, EC 2.3.1.61). Catalysed by 2-oxoglutarate dehydrogenase E2 component (dihydrolipoamide succinyltransferase): 128178973.
6) Enzyme N6-(dihydrolipoyl)lysine <=> Enzyme N6-(lipoyl)lysine. Enzyme N6-(dihydrolipoyl)lysine + NAD+ <=> Enzyme N6-(lipoyl)lysine + NADH + H+ (R07618, EC 1.8.1.4). Catalysed by dihydrolipoyl dehydrogenase: 128159442.
7) Succinyl-CoA <=> Succinate. GTP + Succinate + CoA <=> GDP + Orthophosphate + Succinyl-CoA (R00432, EC 6.2.1.4). Catalysed by succinyl-CoA synthetase alpha subunit: 128180429; succinyl-CoA synthetase beta subunit: 128161301, 128182312. Alternatively: ITP + Succinate + CoA <=> IDP + Orthophosphate + Succinyl-CoA (R00727, EC 6.2.1.4). Catalysed by succinyl-CoA synthetase alpha subunit: 128180429; succinyl-CoA synthetase beta subunit: 128161301, 128182312.
8) Succinate <=> Fumarate. Quinone + Succinate <=> Hydroquinone + Fumarate (R02164, EC 1.3.5.1). Catalysed by succinate dehydrogenase (ubiquinone) flavoprotein subunit: 128161075; succinate dehydrogenase (ubiquinone) iron-sulfur subunit: 128188345; succinate dehydrogenase (ubiquinone) cytochrome b560 subunit: 128192504; succinate dehydrogenase (ubiquinone) membrane anchor subunit: 128180856, 128180884.
9) Fumarate <=> (S)-Malate. (S)-Malate <=> Fumarate + H2O (R01082, EC 4.2.1.2). Catalysed by fumarate hydratase, class I: 128188881; fumarate hydratase, class II: 128178042.
10) (S)-Malate <=> Oxaloacetate. (S)-Malate + NAD+ <=> Oxaloacetate + NADH + H+ (R00342, EC 1.1.1.37). Catalysed by malate dehydrogenase: 128177901; malate dehydrogenase: 128188925.

[Reaction sequence 5]
1) beta-D-Glucose 6-phosphate <=> D-Glucono-1,5-lactone 6-phosphate. beta-D-Glucose 6-phosphate + NADP+ <=> D-Glucono-1,5-lactone 6-phosphate + NADPH + H+ (R02736, EC 1.1.1.363, 1.1.1.49). Catalysed by glucose-6-phosphate 1-dehydrogenase: 128169150; hexose-6-phosphate dehydrogenase: 128193168. Alternatively: beta-D-Glucose 6-phosphate + NAD+ <=> D-Glucono-1,5-lactone 6-phosphate + NADH + H+ (R10907, EC 1.1.1.363). Catalysed by glucose-6-phosphate 1-dehydrogenase: 128169150.
2) D-Glucono-1,5-lactone 6-phosphate <=> 6-Phospho-D-gluconate. D-Glucono-1,5-lactone 6-phosphate + H2O <=> 6-Phospho-D-gluconate (R02035, EC 3.1.1.31). Catalysed by 6-phosphogluconolactonase: 128156424; hexose-6-phosphate dehydrogenase: 128193168.
3) 6-Phospho-D-gluconate <=> D-Ribulose 5-phosphate. 6-Phospho-D-gluconate + NADP+ <=> D-Ribulose 5-phosphate + CO2 + NADPH + H+ (R01528, EC 1.1.1.44). Catalysed by 6-phosphogluconate dehydrogenase: 128190005. Alternatively: 6-Phospho-D-gluconate + NAD+ <=> D-Ribulose 5-phosphate + CO2 + NADH + H+ (R10221, EC 1.1.1.343). Catalysed by 6-phosphogluconate dehydrogenase: 128190005.
4) D-Ribulose 5-phosphate <=> D-Xylulose 5-phosphate (R01529, EC 5.1.3.1). Catalysed by ribulose-phosphate 3-epimerase: 128185020.
5) From the product of step 3: D-Ribulose 5-phosphate <=> D-Ribose 5-phosphate. D-Ribose 5-phosphate <=> D-Ribulose 5-phosphate (R01056, EC 5.3.1.6). Catalysed by ribose 5-phosphate isomerase A: 128191212.
6) D-Ribose 5-phosphate + D-Xylulose 5-phosphate <=> Sedoheptulose 7-phosphate + D-Glyceraldehyde 3-phosphate. Sedoheptulose 7-phosphate + D-Glyceraldehyde 3-phosphate <=> D-Ribose 5-phosphate + D-Xylulose 5-phosphate (R01641, EC 2.2.1.1). Catalysed by transketolase: 128159552.
7) Sedoheptulose 7-phosphate + D-Glyceraldehyde 3-phosphate <=> D-Erythrose 4-phosphate + D-Fructose 6-phosphate (R08575, EC 2.2.1.2). Catalysed by transaldolase: 128184524.
8) D-Erythrose 4-phosphate + D-Xylulose 5-phosphate <=> D-Fructose 6-phosphate + D-Glyceraldehyde 3-phosphate. D-Fructose 6-phosphate + D-Glyceraldehyde 3-phosphate <=> D-Erythrose 4-phosphate + D-Xylulose 5-phosphate (R01067, EC 2.2.1.1). Catalysed by transketolase: 128159552.
9) D-Fructose 6-phosphate <=> alpha-D-Glucose 6-phosphate. alpha-D-Glucose 6-phosphate <=> D-Fructose 6-phosphate (R13199, EC 5.3.1.9). Catalysed by glucose-6-phosphate isomerase: 128188543.
10) alpha-D-Glucose 6-phosphate <=> beta-D-Glucose 6-phosphate (R02739, EC 5.1.3.15, 5.3.1.9). Catalysed by glucose-6-phosphate 1-epimerase: 128176761; glucose-6-phosphate isomerase: 128188543.

This pathway is Metabolic pathways - Magallana angulata (Portugese oyster).
KEGG pathway canu01100
Class: Pathway map
